GCF_900114575.1 (pascalaldo/bigg_models_data): Glutamate metabolism
Organism: an organism or community that the file does not name
6 reactions and 12 genes.
The model file names no subsystems; reactions are grouped by the subsystem or pathway that their identifiers have in BiGG, VMH, KEGG or MetaCyc, so a group may be only a fragment of its pathway.

- N-Acetyl-D-glucosamine 1-phosphate + H+ + UTP ⇌ Diphosphate + UDP-N-acetyl-D-galactosamine in the cytosol. UDP N acetylglucosamine diphosphorylase (EC 2.7.7.23), encoded by CLOINNGCF_900114575_18135. MetaNetX MNXR105047.
- ATP + L-Glutamate + Ammonium → ADP + L-Glutamine + H+ + Phosphate in the cytosol. Glutamine synthetase (EC 6.3.1.2), encoded by CLOINNGCF_900114575_10025 or CLOINNGCF_900114575_11430. Rhea 16169, 16170; KEGG R00253; MetaNetX MNXR100024.
- L-Glutamine + H2O → L-Glutamate + Ammonium in the cytosol. Glutaminase (EC 1.4.1.13, 1.4.7.1, 3.5.1.2, 3.5.1.38, 4.3.3.6, 6.3.4.2, 6.3.5.2, 6.3.5.4, 6.3.5.5), encoded by CLOINNGCF_900114575_10605 or CLOINNGCF_900114575_11245. Rhea 15889, 15890; KEGG R00256; MetaNetX MNXR100030.
- L-Glutamate + H2O + NADP+ ⇌ 2-Oxoglutarate + H+ + NADPH + Ammonium in the cytosol. Glutamate dehydrogenase (NADP) (EC 1.4.1.13, 1.4.1.3, 1.4.1.4), encoded by CLOINNGCF_900114575_07700 or CLOINNGCF_900114575_10045. Rhea 11612, 11613; KEGG R00248; MetaNetX MNXR100086.
- 2-Oxoglutarate + L-Glutamine + H+ + NADH → 2 L-Glutamate + NAD+ in the cytosol. Glutamate synthase  NADH2 (EC 1.4.1.14), encoded by CLOINNGCF_900114575_11245 or (CLOINNGCF_900114575_10030 and CLOINNGCF_900114575_10035 and CLOINNGCF_900114575_10040 and CLOINNGCF_900114575_20705). Rhea 13753, 13754; KEGG R00093; MetaNetX MNXR100289.
- 2-Oxoglutarate + L-Glutamine + H+ + NADPH → 2 L-Glutamate + NADP+ in the cytosol. Glutamate synthase (NADPH) (EC 1.4.1.13), encoded by CLOINNGCF_900114575_10035 or CLOINNGCF_900114575_11245 or (CLOINNGCF_900114575_03185 and CLOINNGCF_900114575_10035). Rhea 15501, 15502; KEGG R00114; MetaNetX MNXR100291.